One subsystem of 2702.441 (emmamglass/bacterialvaginosis_interactions), a genome-scale metabolic model of Gardnerella vaginalis: 8 reactions and 6 genes.
The model file names no subsystems; reactions are grouped by the subsystem or pathway that their identifiers have in BiGG, VMH, KEGG or MetaCyc, so a group may be only a fragment of its pathway.
Identifiers like slac:SKTS_14590 are KEGG genes, often of other species, which seem to stand in for this genome's matching genes.

1. Udp-N-Acetylmuramoyl-L-Alanyl-D-Glutamyl-L-Lysine:Alanyl-D-Alanine Ligase (Adp-Forming), EC 6.3.2.10
   UDP-N-acetylmuramoyl-L-alanyl-D-glutamyl-L-lysine + ATP + Ala-Ala ⇌ UDP-N-acetylmuramoyl-L-alanyl-D-glutamyl-L-lysyl-D-alanyl-D-alanine + ADP + Phosphate + H+  (cytosol)
   Genes: slac:SKTS_14590 or gvh:HMPREF9231_1087

2. Undecaprenyl-diphosphate phosphohydrolase, EC 3.6.1.27
   Bactoprenyl diphosphate + H2O → Phosphate + 2 H+ + Undecaprenylphosphate  (cytosol)
   Genes: lje:BUE77_02575

3. Udpmurac(Oyl-L-Ala-D-Gamma-Glu-L-Lys-D-Ala-D-Ala):Undecaprenyl-Phosphate Phospho-N-Acetylmuramoyl-Pentapeptide-Transferase, EC 2.7.8.13
   UDPMurAc(oyl-L-Ala-D-gamma-Glu-L-Lys-D-Ala-D-Ala) + Undecaprenylphosphate ⇌ MurAc(oyl-L-Ala-D-gamma-Glu-L-Lys-D-Ala-D-Ala)-diphospho- undecaprenol + UMP  (cytosol)
   Genes: gvh:HMPREF9231_1086

4. Udp-N-Acetylmuramoyl-L-Alanyl-Gamma-D-Glutamyl-Meso-2,6-Diaminopimeloyl-D-Alanyl-D-Alanine:Undecaprenyl-Phosphate Phospho-N-Acetylmuramoyl-Pentapeptide-Transferase, EC 2.7.8.13
   Undecaprenylphosphate + UDP-N-acetylmuramoyl-L-alanyl-D-glutamyl-6-carboxy-L-lysyl-D-alanyl- D-alanine ⇌ UMP + Undecaprenyl-diphospho-N-acetylmuramoyl-L-alanyl-D-glutamyl-meso-2-6-diaminopimeloyl-D-alanyl-D-alanine  (cytosol)
   Genes: gvh:HMPREF9231_1086

5. Udp-N-Acetyl-D-Glucosamine:Undecaprenyl-Diphospho-N-Acetylmuramoyl-L-Alanyl-Gamma-D-Glutamyl-Meso-2,6-Diaminopimeloyl-D-Alanyl-D-Alanine 4-Beta-N-Acetylglucosaminlytransferase, EC 2.4.1.227
   Undecaprenyl-diphospho-N-acetylmuramoyl-L-alanyl-D-glutamyl-meso-2-6-diaminopimeloyl-D-alanyl-D-alanine + UDP-N-acetylglucosamine ⇌ Undecaprenyl-diphospho-N-acetylmuramoyl--N-acetylglucosamine-L-ala-D-glu-meso-2-6-diaminopimeloyl-D-ala-D-ala + UDP  (cytosol)
   Genes: lxy:O159_16300 or gvh:HMPREF9231_1083

6. Udp-N-Acetyl-D-Glucosamine:N-Acetyl-Alpha-D-Muramyl(Oyl-L-Ala-Gamma-D-Glu-L-Lys-D-Ala-D-Ala)-Diphosphoundecaprenol 4-Beta-N-Acetylglucosaminlytransferase, EC 2.4.1.227
   MurAc(oyl-L-Ala-D-gamma-Glu-L-Lys-D-Ala-D-Ala)-diphospho- undecaprenol + UDP-N-acetylglucosamine ⇌ Undecaprenyl-diphospho-N-acetylmuramoyl-(N-acetylglucosamine)-L-alanyl-gamma-D-glutamyl-L-lysyl-D-alanyl-D-alanine + UDP  (cytosol)
   Genes: lxy:O159_16300 or gvh:HMPREF9231_1083

7. UDP-N-acetylmuramoyl-L-alanyl-D-glutamate:L-lysine ligase, EC 6.3.2.7
   ATP + L-Lysine + UDP-N-acetylmuramoyl-L-alanyl-D-glutamate → UDP-N-acetylmuramoyl-L-alanyl-gamma-D-glutamyl-L-lysine + ADP + Phosphate + H+  (cytosol)

8. UDP-N-acetylmuramoyl-L-alanyl-D-glutamyl-L-lysine:alanyl-D-alanine, EC 6.3.2.10
   ATP + Ala-Ala + UDP-N-acetylmuramoyl-L-alanyl-gamma-D-glutamyl-L-lysine → UDPMurAc(oyl-L-Ala-D-gamma-Glu-L-Lys-D-Ala-D-Ala) + ADP + Phosphate + H+  (cytosol)

Subsystem: Peptidoglycan biosynthesis